Pyrimidine catabolism in Bacteroides sp. 20_3
Subsystem of AGORA 1.03 Bacteroides sp. 20_3, a genome-scale metabolic model of Bacteroides sp. 20_3. It holds 11 reactions and 7 genes.

1. DCMP Deaminase (DCMPDA), EC 3.5.4.12
   dCMP + H2O + H+ <=> dUMP + Ammonium  (cytosol)
   Genes: 469591.4.peg.1124

2. 5-Nucleotidase (dUMP) (NTD1), EC 3.1.3.5, 3.1.3.89
   dUMP + H2O => Deoxyuridine + phosphate  (cytosol)
   Genes: 469591.4.peg.1731 or 469591.4.peg.2259 or 469591.4.peg.3453

3. Dihydrouracil Dehydrogenase (NADP) (DURAD), EC 1.3.1.2
   5,6-dihydrouracil + NADP+ <=> H+ + NADPH + uracil  (cytosol)
   Genes: 469591.4.peg.2590

4. Dihydrothymin Dehydrogenase (NADP) (DURAD2), EC 1.3.1.2
   5,6-dihydrothymine + NADP+ <=> H+ + NADPH + Thymine  (cytosol)
   Genes: 469591.4.peg.2590

5. DUTP Diphosphatase (DUTPDP), EC 3.6.1.-, 3.6.1.23, 3.6.1.9
   dUTP + H2O => dUMP + H+ + Diphosphate  (cytosol)
   Genes: 469591.4.peg.4804

6. 5-Nucleotidase (UMP) (NTD2), EC 3.1.3.5
   H2O + UMP => phosphate + Uridine  (cytosol)
   Genes: 469591.4.peg.1731 or 469591.4.peg.2259

7. 5-Nucleotidase (dCMP) (NTD3), EC 3.1.3.5, 3.1.3.89
   dCMP + H2O => Deoxycytidine + phosphate  (cytosol)
   Genes: 469591.4.peg.1731 or 469591.4.peg.2259

8. Deoxycytidine Deaminase (DCYTD), EC 3.5.4.5
   Deoxycytidine + H2O + H+ => Deoxyuridine + Ammonium  (cytosol)
   Genes: 469591.4.peg.3975

9. 5-Nucleotidase (CMP) (NTD4), EC 3.1.3.5, 3.1.3.91
   CMP + H2O => Cytidine + phosphate  (cytosol)
   Genes: 469591.4.peg.1731 or 469591.4.peg.2259

10. Cytidine Deaminase (CYTD), EC 3.5.4.5
   Cytidine + H2O + H+ => Ammonium + Uridine  (cytosol)
   Genes: 469591.4.peg.3975

11. 5-Nucleotidase (dTMP) (NTD5), EC 3.1.3.35, 3.1.3.5, 3.1.3.89
   dTMP + H2O => phosphate + Thymidine  (cytosol)
   Genes: 469591.4.peg.1731 or 469591.4.peg.2259

Genes: 469591.4.peg.3975, 469591.4.peg.1124, 469591.4.peg.2590, 469591.4.peg.4804, 469591.4.peg.1731, 469591.4.peg.2259, 469591.4.peg.3453